Cardiolipin Biosynthesis CL(13:0/i-22:0/23:0/24:0) (SMP0273141)

Organism: Mus musculus
Category: Metabolite Pathway / Metabolic

Reactions among these elements
1. Dihydroxyacetone phosphate + NADH => Glycerol 3-phosphate + NAD; catalysed by Glycerol-3-phosphate dehydrogenase [NAD(+)], cytoplasmic (Gpd1)

Proteins
Glycerol-3-phosphate dehydrogenase [NAD(+)], cytoplasmic (Gpd1, P13707); Glycerol-3-phosphate dehydrogenase [NAD(+)], cytoplasmic (Gpd1, Q5DTS5); 1-Acyl-sn-glycerol-3-phosphate acyltransferase epsilon (Agpat5, Q9D1E8); 1-acyl-sn-glycerol-3-phosphate acyltransferase epsilon (Agpat5, Q8CGN6); Phosphatidate cytidylyltransferase 2 (Cds2, Q99L43); Phosphatidate cytidylyltransferase 2 (Cds2, Q6NSU1); CDP-diacylglycerol--glycerol-3-phosphate 3-phosphatidyltransferase, mitochondrial (Pgs1, Q8BHF7); CDP-diacylglycerol--glycerol-3-phosphate 3-phosphatidyltransferase, mitochondrial (Pgs1, Q8R4R7); Phosphatidylglycerophosphatase and protein-tyrosine phosphatase 1 (Ptpmt1, Q66GT5); Phosphatidylglycerophosphatase and protein-tyrosine phosphatase 1 (Ptpmt1, Q9D622); Glycerol-3-phosphate acyltransferase

Genes in the diagram
Gpam

Metabolites
Coenzyme A; Cytidine monophosphate; Cytidine triphosphate; Dihydroxyacetone phosphate; Glycerol 3-phosphate; Hydrogen Ion; Isodocosanoyl-CoA; NAD; NADH; PG(16:0/16:0); Phosphate; Pyrophosphate; Tridecanoyl-CoA; Water

Description
Cardiolipin (CL) is an important component of the inner mitochondrial membrane where it constitutes about 20% of the total lipid composition. It is essential for the optimal function of numerous enzymes that are involved in mitochondrial energy metabolism (Wikipedia). Cardiolipin biosynthesis occurs mainly in the mitochondria, but there also exists an alternative synthesis route for CDP-diacylglycerol that takes place in the endoplasmic reticulum. This second route may supplement this pathway. All membrane-localized enzymes are coloured dark green in the image. First, dihydroxyacetone phosphate (or glycerone phosphate) from glycolysis is used by the cytosolic enzyme glycerol-3-phosphate dehydrogenase [NAD(+)] to synthesize sn-glycerol 3-phosphate. Second, the mitochondrial outer membrane enzyme glycerol-3-phosphate acyltransferase esterifies an acyl-group to the sn-1 position of sn-glycerol 3-phosphate to form 1-acyl-sn-glycerol 3-phosphate (lysophosphatidic acid or LPA). Third, the enzyme 1-acyl-sn-glycerol-3-phosphate acyltransferase converts LPA into phosphatidic acid (PA or 1,2-diacyl-sn-glycerol 3-phosphate) by esterifying an acyl-group to the sn-2 position of the glycerol backbone. PA is then transferred to the inner mitochondrial membrane to continue cardiolipin synthesis. Fourth, magnesium-dependent phosphatidate cytidylyltransferase catalyzes the conversion of PA into CDP-diacylglycerol. Fifth, CDP-diacylglycerol--glycerol-3-phosphate 3-phosphatidyltransferase synthesizes phosphatidylglycerophosphate (PGP). Sixth, phosphatidylglycerophosphatase and protein-tyrosine phosphatase dephosphorylates PGP to form phosphatidylglycerol (PG). Last, cardiolipin synthase catalyzes the synthesis of cardiolipin by transferring a phosphatidyl group from a second CDP-diacylglycerol to PG. It requires a divalent metal cation cofactor.

References
PMID 3027100, PMID 3755721, PMID 3015943, PMID 1721057, PMID 16682971, PMID 16141072